One subsystem of SRR9222488.asm1 (Gibbons-Lab/2021_microbiome_course_data), a genome-scale metabolic model of an organism or community that the file does not name: 51 reactions and 22 genes.
The model file names no subsystems; reactions are grouped by the subsystem or pathway that their identifiers have in BiGG, VMH, KEGG or MetaCyc, so a group may be only a fragment of its pathway.

1. Adenylate kinase (Inorganic triphosphate), EC 2.7.4.3
   AMP + Inorganic triphosphate <=> ADP + Diphosphate  (cytosol)
   Genes: k79_110_56
   MetaNetX MNXR95451

2. Adenylate kinase (Inorganic triphosphate)
   AMP + Inorganic triphosphate <=> ADP + Diphosphate  (cytosol)
   Genes: k79_110_56

3. NCAIR synthetase and NCAIR mutase
   5-amino-1-(5-phospho-D-ribosyl)imidazole + ATP + Bicarbonate => 5-amino-1-(5-phospho-D-ribosyl)imidazole-4-carboxylate + ADP + H+ + Phosphate  (cytosol)
   Genes: k79_74_10 and k79_74_11

4. Aspartate carbamoyltransferase
   L-Aspartate + Carbamoyl phosphate => N-Carbamoyl-L-aspartate + H+ + Phosphate  (cytosol)
   Genes: k79_22_25

5. ATP pyridoxal 5'-phosphotransferase
   ATP + Pyridoxamine => ADP + Pyridoxamine 5'-phosphate + H+  (cytosol)
   Genes: k79_114_99

6. DTTP cytidine 5'-phosphotransferase
   Cytidine + DTTP <=> CMP + DTDP + H+  (cytosol)
   Genes: k79_38_70

7. NAD kinase dTTP
   DTTP + NAD+ <=> DTDP + NADP+ + H+  (cytosol)
   Genes: k79_96_66

8. CMP deaminase, EC 3.5.4.12
   CMP + H2O + H+ => Ammonium + UMP  (cytosol)
   Genes: k79_50_7 or k79_6_8
   MetaNetX MNXR96803

9. CTP synthase  NH3, EC 6.3.4.2
   ATP + Ammonium + UTP => ADP + CTP + 2 H+ + Phosphate  (cytosol)
   Genes: k79_71_1
   Rhea 16597, 16598; KEGG R00571; MetaNetX MNXR96944

10. Cytidine kinase (ATP)
   ATP + Cytidine => ADP + CMP + H+  (cytosol)
   Genes: k79_38_70

11. Cytidine kinase (GTP)
   Cytidine + GTP => CMP + GDP + H+  (cytosol)
   Genes: k79_38_70

12. Cytidylate kinase (dCMP,dGTP)
   Cytidine + DGTP <=> CMP + DGDP + H+  (cytosol)
   Genes: k79_38_70

13. DATP cytidine 5'-phosphotransferase
   Cytidine + DATP => CMP + DADP + H+  (cytosol)
   Genes: k79_38_70

14. Deoxyadenosine kinase
   ATP + Deoxyadenosine => ADP + DAMP + H+  (cytosol)
   Genes: k79_6_5 or k79_6_6

15. DATP uridine 5'-phosphotransferase
   DATP + Uridine => DADP + UMP + H+  (cytosol)
   Genes: k79_38_70

16. DCTP cytidine 5'-phosphotransferase
   Cytidine + DCTP => CMP + DCDP + H+  (cytosol)
   Genes: k79_38_70

17. ATP deoxyguanosine 5'-phosphotransferase
   ATP + Deoxyguanosine => ADP + DGMP + H+  (cytosol)
   Genes: k79_6_5 or k79_6_6

18. DGTP uridine 5'-phosphotransferase
   DGTP + Uridine => DGDP + UMP + H+  (cytosol)
   Genes: k79_38_70

19. Dihydoorotic acid dehydrogenase NAD
   (S)-Dihydroorotate + NAD+ => H+ + NADH + Orotate  (cytosol)
   Genes: k79_22_29 and k79_22_30

20. Deoxyribokinase
   ATP + Deoxyribose => 2-Deoxy-D-ribose 5-phosphate + ADP + H+  (cytosol)
   Genes: k79_85_15

21. DTTP uridine 5'-phosphotransferase
   DTTP + Uridine => DTDP + UMP + H+  (cytosol)
   Genes: k79_38_70

22. DUTP cytidine 5'-phosphotransferase
   Cytidine + DUTP => CMP + DUDP + H+  (cytosol)
   Genes: k79_38_70

23. DUTP uridine 5'-phosphotransferase
   DUTP + Uridine => DUDP + UMP + H+  (cytosol)
   Genes: k79_38_70

24. Glutamyl-tRNA synthetase
   ATP + L-Glutamate + TRNA (Glu) => AMP + L-Glutamyl-tRNA(Glu) + Diphosphate  (cytosol)
   Genes: k79_110_10

25. 5-Methylcytosine aminohydrolase, EC 3.5.4.1
   5-Methylcytosine + H2O + H+ => Ammonium + Thymine  (cytosol)
   Genes: k79_6_8
   Rhea 30759, 30760; KEGG R01411; MetaNetX MNXR101425

26. Nucleoside triphosphate pyrophosphorylase (ditp)
   DITP(4-) + H2O => DIMP C10H12N4O7P + Diphosphate + H+  (cytosol)
   Genes: k79_103_12

27. Nucleoside triphosphate pyrophosphorylase (xtp)
   H2O + XTP => Diphosphate + Xanthosine 5'-phosphate + H+  (cytosol)
   Genes: k79_103_12

28. Nucleoside triphosphate pyrophosphorylase (dgtp)
   DGTP + H2O => DGMP + Diphosphate + H+  (cytosol)
   Genes: k79_103_12

29. Nucleoside triphosphate pyrophosphorylase (gtp)
   GTP + H2O => GMP + Diphosphate + H+  (cytosol)
   Genes: k79_103_12

30. Nucleoside triphosphate pyrophosphorylase (utp)
   H2O + UTP => Diphosphate + UMP + H+  (cytosol)
   Genes: k79_103_12

31. Nucleoside triphosphate pyrophosphorylase (itp)
   H2O + ITP => IMP + Diphosphate + H+  (cytosol)
   Genes: k79_103_12

32. Purine-nucleoside phosphorylase (Adenosine)
   Adenosine + Phosphate <=> Adenine + Alpha-D-Ribose 1-phosphate  (cytosol)
   Genes: k79_67_61

33. Purine-nucleoside phosphorylase (Deoxyadenosine)
   Deoxyadenosine + Phosphate <=> 2-Deoxy-D-ribose 1-phosphate + Adenine  (cytosol)
   Genes: k79_67_61

34. Deoxyuridine phosphorylase
   Deoxyuridine + Phosphate <=> 2-Deoxy-D-ribose 1-phosphate + Uracil  (cytosol)
   Genes: k79_67_48 or k79_67_61

35. Purine-nucleoside phosphorylase (Deoxyguanosine)
   Deoxyguanosine + Phosphate <=> 2-Deoxy-D-ribose 1-phosphate + Guanine  (cytosol)
   Genes: k79_67_61

36. Purine-nucleoside phosphorylase (Deoxyinosine)
   Deoxyinosine + Phosphate <=> 2-Deoxy-D-ribose 1-phosphate + Hypoxanthine  (cytosol)
   Genes: k79_67_61

37. Purine-nucleoside phosphorylase (Inosine)
   Inosine + Phosphate <=> Hypoxanthine + Alpha-D-Ribose 1-phosphate  (cytosol)
   Genes: k79_67_61

38. Purine-nucleoside phosphorylase (Xanthosine)
   Phosphate + Xanthosine <=> Alpha-D-Ribose 1-phosphate + Xanthine  (cytosol)
   Genes: k79_67_61

39. Pyrimidine-nucleoside phosphorylase (cytosine)
   Cytidine + Phosphate <=> Cytosine + Alpha-D-Ribose 1-phosphate  (cytosol)
   Genes: k79_67_48

40. Purine-nucleoside phosphorylase (Guanosine)
   Guanosine + Phosphate => Guanine + Alpha-D-Ribose 1-phosphate  (cytosol)
   Genes: k79_67_61

41. Pyrimidine-nucleoside phosphorylase (uracil)
   Phosphate + Uridine => Alpha-D-Ribose 1-phosphate + Uracil  (cytosol)
   Genes: k79_67_48

42. Thymidine kinase (ATP:thymidine)
   ATP + Thymidine => ADP + DTMP + H+  (cytosol)
   Genes: k79_22_64

43. UTP cytidine 5'-phosphotransferase
   Cytidine + UTP => CMP + UDP + H+  (cytosol)
   Genes: k79_38_70

44. DCTP uridine 5'-phosphotransferase
   DCTP + Uridine => DCDP + UMP + H+  (cytosol)
   Genes: k79_38_70

45. UTP uridine 5'-phosphotransferase
   Uridine + UTP => UDP + UMP + H+  (cytosol)
   Genes: k79_38_70

46. Uridine kinase (ATP:Uridine)
   ATP + Uridine => ADP + UMP + H+  (cytosol)
   Genes: k79_38_70

47. Uridine kinase (GTP:Uridine)
   GTP + Uridine => GDP + UMP + H+  (cytosol)
   Genes: k79_38_70

48. Uridine kinase (ITP:Uridine)
   ITP + Uridine => IDP + UMP + H+  (cytosol)
   Genes: k79_38_70

49. ITP cytidine 5'-phosphotransferase
   Cytidine + ITP => CMP + IDP + H+  (cytosol)
   Genes: k79_67_30

50. Deoxyuridine kinase (ATP:Deoxyuridine)
   ATP + Deoxyuridine => ADP + DUMP + H+  (cytosol)
   Genes: k79_22_64

51. 5'-nucleotidase (dUMP)
   DUMP + H2O => Deoxyuridine + Phosphate  (cytosol)
   Genes: k79_11_11 or k79_22_64

Genes: k79_110_56, k79_74_10, k79_74_11, k79_22_25, k79_114_99, k79_38_70, k79_50_7, k79_6_8, k79_71_1, k79_6_5, k79_6_6, k79_22_29, k79_22_30, k79_85_15, k79_22_64, k79_67_48, k79_67_61, k79_110_10, k79_96_66, k79_11_11, k79_103_12, k79_67_30

Subsystem: Nucleotide Metabolism